A KEGG organism pathway
Organism: Yersinia alsatica (Prokaryotes > Bacteria > Enterobacteria > Yersinia)
Genes are placed on KEGG's reference pathway by orthology. The organism may not use every step.

[Reaction sequence 1]
1) Acetyl-[acyl-carrier protein] + Malonyl-[acyl-carrier protein] => Acetoacetyl-[acp]. Acetyl-[acyl-carrier protein] + Malonyl-[acyl-carrier protein] <=> Acetoacetyl-[acp] + CO2 + Acyl-carrier protein (R04355, EC 2.3.1.179, 2.3.1.41). Catalysed by 3-oxoacyl-[acyl-carrier-protein] synthase I: N0H69_08110, fabB (N0H69_09955); 3-oxoacyl-[acyl-carrier-protein] synthase II: N0H69_04205, N0H69_08125, fabF (N0H69_11390), fabF (N0H69_11885).
2) Acetoacetyl-[acp] => (3R)-3-Hydroxybutanoyl-[acyl-carrier protein]. (3R)-3-Hydroxybutanoyl-[acyl-carrier protein] + NADP+ <=> Acetoacetyl-[acp] + NADPH + H+ (R04533, EC 1.1.1.100). Catalysed by 3-oxoacyl-[acyl-carrier protein] reductase: N0H69_04220, N0H69_08120, fabG (N0H69_11875), N0H69_13945.
3) (3R)-3-Hydroxybutanoyl-[acyl-carrier protein] => But-2-enoyl-[acyl-carrier protein]. (3R)-3-Hydroxybutanoyl-[acyl-carrier protein] <=> But-2-enoyl-[acyl-carrier protein] + H2O (R04428, EC 4.2.1.59). Catalysed by 3-hydroxyacyl-[acyl-carrier protein] dehydratase / trans-2-decenoyl-[acyl-carrier protein] isomerase: fabA (N0H69_11400); 3-hydroxyacyl-[acyl-carrier-protein] dehydratase: fabZ (N0H69_07905).
4) But-2-enoyl-[acyl-carrier protein] => Butyryl-[acp]. Butyryl-[acp] + NAD+ <=> But-2-enoyl-[acyl-carrier protein] + NADH + H+ (R04429, EC 1.3.1.9). Catalysed by enoyl-[acyl-carrier protein] reductase I: fabI (N0H69_13660); enoyl-[acyl-carrier protein] reductase / trans-2-enoyl-CoA reductase (NAD+): fabV (N0H69_22140). Alternatively: Butyryl-[acp] + NADP+ <=> But-2-enoyl-[acyl-carrier protein] + NADPH + H+ (R04430, EC 1.3.1.10). Catalysed by enoyl-[acyl-carrier protein] reductase I: fabI.
5) Butyryl-[acp] + Malonyl-[acyl-carrier protein] => 3-Oxohexanoyl-[acp]. Butyryl-[acp] + Malonyl-[acyl-carrier protein] <=> 3-Oxohexanoyl-[acp] + CO2 + Acyl-carrier protein (R04952, EC 2.3.1.179, 2.3.1.41). Catalysed by 3-oxoacyl-[acyl-carrier-protein] synthase I: N0H69_08110, fabB; 3-oxoacyl-[acyl-carrier-protein] synthase II: N0H69_04205, N0H69_08125, fabF.
6) 3-Oxohexanoyl-[acp] => (3R)-3-Hydroxyhexanoyl-[acyl-carrier protein]. (3R)-3-Hydroxyhexanoyl-[acyl-carrier protein] + NADP+ <=> 3-Oxohexanoyl-[acp] + NADPH + H+ (R04953, EC 1.1.1.100). Catalysed by 3-oxoacyl-[acyl-carrier protein] reductase: N0H69_04220, N0H69_08120, fabG, N0H69_13945.
7) (3R)-3-Hydroxyhexanoyl-[acyl-carrier protein] => trans-Hex-2-enoyl-[acp]. (3R)-3-Hydroxyhexanoyl-[acyl-carrier protein] <=> trans-Hex-2-enoyl-[acp] + H2O (R04954, EC 4.2.1.59). Catalysed by 3-hydroxyacyl-[acyl-carrier protein] dehydratase / trans-2-decenoyl-[acyl-carrier protein] isomerase: fabA; 3-hydroxyacyl-[acyl-carrier-protein] dehydratase: fabZ.
8) trans-Hex-2-enoyl-[acp] => Hexanoyl-[acp]. Hexanoyl-[acp] + NAD+ <=> trans-Hex-2-enoyl-[acp] + NADH + H+ (R04955, EC 1.3.1.9). Catalysed by enoyl-[acyl-carrier protein] reductase I: fabI; enoyl-[acyl-carrier protein] reductase / trans-2-enoyl-CoA reductase (NAD+): fabV. Alternatively: Hexanoyl-[acp] + NADP+ <=> trans-Hex-2-enoyl-[acp] + NADPH + H+ (R04956, EC 1.3.1.10). Catalysed by enoyl-[acyl-carrier protein] reductase I: fabI.
9) Hexanoyl-[acp] + Malonyl-[acyl-carrier protein] => 3-Oxooctanoyl-[acp]. Hexanoyl-[acp] + Malonyl-[acyl-carrier protein] <=> 3-Oxooctanoyl-[acp] + CO2 + Acyl-carrier protein (R04957, EC 2.3.1.179, 2.3.1.41). Catalysed by 3-oxoacyl-[acyl-carrier-protein] synthase I: N0H69_08110, fabB; 3-oxoacyl-[acyl-carrier-protein] synthase II: N0H69_04205, N0H69_08125, fabF.
10) 3-Oxooctanoyl-[acp] => (3R)-3-Hydroxyoctanoyl-[acyl-carrier protein]. (3R)-3-Hydroxyoctanoyl-[acyl-carrier protein] + NADP+ <=> 3-Oxooctanoyl-[acp] + NADPH + H+ (R04536, EC 1.1.1.100). Catalysed by 3-oxoacyl-[acyl-carrier protein] reductase: N0H69_04220, N0H69_08120, fabG, N0H69_13945.
11) (3R)-3-Hydroxyoctanoyl-[acyl-carrier protein] => trans-Oct-2-enoyl-[acp]. (3R)-3-Hydroxyoctanoyl-[acyl-carrier protein] <=> trans-Oct-2-enoyl-[acp] + H2O (R04537, EC 4.2.1.59). Catalysed by 3-hydroxyacyl-[acyl-carrier protein] dehydratase / trans-2-decenoyl-[acyl-carrier protein] isomerase: fabA; 3-hydroxyacyl-[acyl-carrier-protein] dehydratase: fabZ.
12) trans-Oct-2-enoyl-[acp] => Octanoyl-[acp]. Octanoyl-[acp] + NAD+ <=> trans-Oct-2-enoyl-[acp] + NADH + H+ (R04958, EC 1.3.1.9). Catalysed by enoyl-[acyl-carrier protein] reductase I: fabI; enoyl-[acyl-carrier protein] reductase / trans-2-enoyl-CoA reductase (NAD+): fabV. Alternatively: Octanoyl-[acp] + NADP+ <=> trans-Oct-2-enoyl-[acp] + NADPH + H+ (R04959, EC 1.3.1.10). Catalysed by enoyl-[acyl-carrier protein] reductase I: fabI.
13) Octanoyl-[acp] + Malonyl-[acyl-carrier protein] => 3-Oxodecanoyl-[acp]. Octanoyl-[acp] + Malonyl-[acyl-carrier protein] <=> 3-Oxodecanoyl-[acp] + CO2 + Acyl-carrier protein (R04960, EC 2.3.1.179, 2.3.1.41). Catalysed by 3-oxoacyl-[acyl-carrier-protein] synthase I: N0H69_08110, fabB; 3-oxoacyl-[acyl-carrier-protein] synthase II: N0H69_04205, N0H69_08125, fabF.
14) 3-Oxodecanoyl-[acp] => (3R)-3-Hydroxydecanoyl-[acyl-carrier protein]. (3R)-3-Hydroxydecanoyl-[acyl-carrier protein] + NADP+ <=> 3-Oxodecanoyl-[acp] + NADPH (R04534, EC 1.1.1.100). Catalysed by 3-oxoacyl-[acyl-carrier protein] reductase: N0H69_04220, N0H69_08120, fabG, N0H69_13945.
15) (3R)-3-Hydroxydecanoyl-[acyl-carrier protein] => trans-Dec-2-enoyl-[acp]. (3R)-3-Hydroxydecanoyl-[acyl-carrier protein] <=> trans-Dec-2-enoyl-[acp] + H2O (R04535, EC 4.2.1.59). Catalysed by 3-hydroxyacyl-[acyl-carrier protein] dehydratase / trans-2-decenoyl-[acyl-carrier protein] isomerase: fabA; 3-hydroxyacyl-[acyl-carrier-protein] dehydratase: fabZ.
16) trans-Dec-2-enoyl-[acp] => Decanoyl-[acp]. Decanoyl-[acp] + NAD+ <=> trans-Dec-2-enoyl-[acp] + NADH + H+ (R04961, EC 1.3.1.9). Catalysed by enoyl-[acyl-carrier protein] reductase I: fabI; enoyl-[acyl-carrier protein] reductase / trans-2-enoyl-CoA reductase (NAD+): fabV. Alternatively: Decanoyl-[acp] + NADP+ <=> trans-Dec-2-enoyl-[acp] + NADPH + H+ (R04962, EC 1.3.1.10). Catalysed by enoyl-[acyl-carrier protein] reductase I: fabI.
17) Decanoyl-[acp] + Malonyl-[acyl-carrier protein] => 3-Oxododecanoyl-[acp]. Decanoyl-[acp] + Malonyl-[acyl-carrier protein] <=> 3-Oxododecanoyl-[acp] + CO2 + Acyl-carrier protein (R04963, EC 2.3.1.179, 2.3.1.41). Catalysed by 3-oxoacyl-[acyl-carrier-protein] synthase I: N0H69_08110, fabB; 3-oxoacyl-[acyl-carrier-protein] synthase II: N0H69_04205, N0H69_08125, fabF.
18) 3-Oxododecanoyl-[acp] => (3R)-3-Hydroxydodecanoyl-[acyl-carrier protein]. (3R)-3-Hydroxydodecanoyl-[acyl-carrier protein] + NADP+ <=> 3-Oxododecanoyl-[acp] + NADPH + H+ (R04964, EC 1.1.1.100). Catalysed by 3-oxoacyl-[acyl-carrier protein] reductase: N0H69_04220, N0H69_08120, fabG, N0H69_13945.
19) (3R)-3-Hydroxydodecanoyl-[acyl-carrier protein] => trans-Dodec-2-enoyl-[acp]. (3R)-3-Hydroxydodecanoyl-[acyl-carrier protein] <=> trans-Dodec-2-enoyl-[acp] + H2O (R04965, EC 4.2.1.59). Catalysed by 3-hydroxyacyl-[acyl-carrier protein] dehydratase / trans-2-decenoyl-[acyl-carrier protein] isomerase: fabA; 3-hydroxyacyl-[acyl-carrier-protein] dehydratase: fabZ.
20) trans-Dodec-2-enoyl-[acp] => Dodecanoyl-[acyl-carrier protein]. Dodecanoyl-[acyl-carrier protein] + NAD+ <=> trans-Dodec-2-enoyl-[acp] + NADH + H+ (R04724, EC 1.3.1.9). Catalysed by enoyl-[acyl-carrier protein] reductase I: fabI; enoyl-[acyl-carrier protein] reductase / trans-2-enoyl-CoA reductase (NAD+): fabV. Alternatively: Dodecanoyl-[acyl-carrier protein] + NADP+ <=> trans-Dodec-2-enoyl-[acp] + NADPH + H+ (R04725, EC 1.3.1.10). Catalysed by enoyl-[acyl-carrier protein] reductase I: fabI.
21) Dodecanoyl-[acyl-carrier protein] + Malonyl-[acyl-carrier protein] => 3-Oxotetradecanoyl-[acp]. Dodecanoyl-[acyl-carrier protein] + Malonyl-[acyl-carrier protein] <=> 3-Oxotetradecanoyl-[acp] + CO2 + Acyl-carrier protein (R04726, EC 2.3.1.179, 2.3.1.41). Catalysed by 3-oxoacyl-[acyl-carrier-protein] synthase I: N0H69_08110, fabB; 3-oxoacyl-[acyl-carrier-protein] synthase II: N0H69_04205, N0H69_08125, fabF.
22) 3-Oxotetradecanoyl-[acp] => (3R)-3-Hydroxytetradecanoyl-[acyl-carrier protein]. (3R)-3-Hydroxytetradecanoyl-[acyl-carrier protein] + NADP+ <=> 3-Oxotetradecanoyl-[acp] + NADPH + H+ (R04566, EC 1.1.1.100). Catalysed by 3-oxoacyl-[acyl-carrier protein] reductase: N0H69_04220, N0H69_08120, fabG, N0H69_13945.
23) (3R)-3-Hydroxytetradecanoyl-[acyl-carrier protein] => trans-Tetradec-2-enoyl-[acp]. (3R)-3-Hydroxytetradecanoyl-[acyl-carrier protein] <=> trans-Tetradec-2-enoyl-[acp] + H2O (R04568, EC 4.2.1.59). Catalysed by 3-hydroxyacyl-[acyl-carrier protein] dehydratase / trans-2-decenoyl-[acyl-carrier protein] isomerase: fabA; 3-hydroxyacyl-[acyl-carrier-protein] dehydratase: fabZ.
24) trans-Tetradec-2-enoyl-[acp] => Tetradecanoyl-[acp]. Tetradecanoyl-[acp] + NAD+ <=> trans-Tetradec-2-enoyl-[acp] + NADH + H+ (R04966, EC 1.3.1.9). Catalysed by enoyl-[acyl-carrier protein] reductase I: fabI; enoyl-[acyl-carrier protein] reductase / trans-2-enoyl-CoA reductase (NAD+): fabV. Alternatively: Tetradecanoyl-[acp] + NADP+ <=> trans-Tetradec-2-enoyl-[acp] + NADPH + H+ (R04967, EC 1.3.1.10). Catalysed by enoyl-[acyl-carrier protein] reductase I: fabI.
25) Tetradecanoyl-[acp] + Malonyl-[acyl-carrier protein] => 3-Oxohexadecanoyl-[acp]. Tetradecanoyl-[acp] + Malonyl-[acyl-carrier protein] <=> 3-Oxohexadecanoyl-[acp] + CO2 + Acyl-carrier protein (R04968, EC 2.3.1.179, 2.3.1.41). Catalysed by 3-oxoacyl-[acyl-carrier-protein] synthase I: N0H69_08110, fabB; 3-oxoacyl-[acyl-carrier-protein] synthase II: N0H69_04205, N0H69_08125, fabF.
26) 3-Oxohexadecanoyl-[acp] => (3R)-3-Hydroxypalmitoyl-[acyl-carrier protein]. (3R)-3-Hydroxypalmitoyl-[acyl-carrier protein] + NADP+ <=> 3-Oxohexadecanoyl-[acp] + NADPH + H+ (R04543, EC 1.1.1.100). Catalysed by 3-oxoacyl-[acyl-carrier protein] reductase: N0H69_04220, N0H69_08120, fabG, N0H69_13945.
27) (3R)-3-Hydroxypalmitoyl-[acyl-carrier protein] => trans-Hexadec-2-enoyl-[acp]. (3R)-3-Hydroxypalmitoyl-[acyl-carrier protein] <=> trans-Hexadec-2-enoyl-[acp] + H2O (R04544, EC 4.2.1.59). Catalysed by 3-hydroxyacyl-[acyl-carrier protein] dehydratase / trans-2-decenoyl-[acyl-carrier protein] isomerase: fabA; 3-hydroxyacyl-[acyl-carrier-protein] dehydratase: fabZ.
28) trans-Hexadec-2-enoyl-[acp] => Hexadecanoyl-[acp]. Hexadecanoyl-[acp] + NAD+ <=> trans-Hexadec-2-enoyl-[acp] + NADH + H+ (R04969, EC 1.3.1.9). Catalysed by enoyl-[acyl-carrier protein] reductase I: fabI; enoyl-[acyl-carrier protein] reductase / trans-2-enoyl-CoA reductase (NAD+): fabV. Alternatively: Hexadecanoyl-[acp] + NADP+ <=> trans-Hexadec-2-enoyl-[acp] + NADPH + H+ (R04970, EC 1.3.1.10). Catalysed by enoyl-[acyl-carrier protein] reductase I: fabI.

[Reaction sequence 2 (genes listed for only part of it)]
1) Palmitoyl-CoA => trans-Hexadec-2-enoyl-CoA. Palmitoyl-CoA + FAD <=> trans-Hexadec-2-enoyl-CoA + FADH2 (R01279, EC 1.3.3.6, 1.3.99.-). Catalysed by acyl-CoA oxidase: N0H69_15985; acyl-CoA dehydrogenase: fadE (N0H69_20170).
2) trans-Hexadec-2-enoyl-CoA <=> (S)-3-Hydroxyhexadecanoyl-CoA. (S)-3-Hydroxyhexadecanoyl-CoA <=> trans-Hexadec-2-enoyl-CoA + H2O (R04738, EC 4.2.1.17). Catalysed by 3-hydroxyacyl-CoA dehydrogenase / enoyl-CoA hydratase / 3-hydroxybutyryl-CoA epimerase: fadJ (N0H69_09900); 3-hydroxyacyl-CoA dehydrogenase / enoyl-CoA hydratase / 3-hydroxybutyryl-CoA epimerase / enoyl-CoA isomerase: fadB (N0H69_20570).
3) (S)-3-Hydroxyhexadecanoyl-CoA <=> 3-Oxopalmitoyl-CoA. (S)-3-Hydroxyhexadecanoyl-CoA + NAD+ <=> 3-Oxopalmitoyl-CoA + NADH + H+ (R04737, EC 1.1.1.35). Catalysed by 3-hydroxyacyl-CoA dehydrogenase / enoyl-CoA hydratase / 3-hydroxybutyryl-CoA epimerase: fadJ; 3-hydroxyacyl-CoA dehydrogenase / enoyl-CoA hydratase / 3-hydroxybutyryl-CoA epimerase / enoyl-CoA isomerase: fadB.
4) 3-Oxopalmitoyl-CoA <=> Tetradecanoyl-CoA + Acetyl-CoA. Tetradecanoyl-CoA + Acetyl-CoA <=> CoA + 3-Oxopalmitoyl-CoA (R03991, EC 2.3.1.16). Catalysed by acetyl-CoA acyltransferase: fadI (N0H69_09895), fadA (N0H69_20575).
5) Tetradecanoyl-CoA => trans-Tetradec-2-enoyl-CoA. Tetradecanoyl-CoA + FAD <=> trans-Tetradec-2-enoyl-CoA + FADH2 (R03990, EC 1.3.3.6, 1.3.99.-). Catalysed by acyl-CoA oxidase: N0H69_15985; acyl-CoA dehydrogenase: fadE.
6) trans-Tetradec-2-enoyl-CoA <=> (S)-3-Hydroxytetradecanoyl-CoA. (S)-3-Hydroxytetradecanoyl-CoA <=> trans-Tetradec-2-enoyl-CoA + H2O (R04740, EC 4.2.1.17). Catalysed by 3-hydroxyacyl-CoA dehydrogenase / enoyl-CoA hydratase / 3-hydroxybutyryl-CoA epimerase: fadJ; 3-hydroxyacyl-CoA dehydrogenase / enoyl-CoA hydratase / 3-hydroxybutyryl-CoA epimerase / enoyl-CoA isomerase: fadB.
7) (S)-3-Hydroxytetradecanoyl-CoA <=> 3-Oxotetradecanoyl-CoA. (S)-3-Hydroxytetradecanoyl-CoA + NAD+ <=> 3-Oxotetradecanoyl-CoA + NADH (R04739, EC 1.1.1.35). Catalysed by 3-hydroxyacyl-CoA dehydrogenase / enoyl-CoA hydratase / 3-hydroxybutyryl-CoA epimerase: fadJ; 3-hydroxyacyl-CoA dehydrogenase / enoyl-CoA hydratase / 3-hydroxybutyryl-CoA epimerase / enoyl-CoA isomerase: fadB.
8) 3-Oxotetradecanoyl-CoA <=> Lauroyl-CoA + Acetyl-CoA. Lauroyl-CoA + Acetyl-CoA <=> CoA + 3-Oxotetradecanoyl-CoA (R03858, EC 2.3.1.16). Catalysed by acetyl-CoA acyltransferase: fadI, fadA.
9) Lauroyl-CoA => 2-trans-Dodecenoyl-CoA. Lauroyl-CoA + FAD <=> 2-trans-Dodecenoyl-CoA + FADH2 (R03857, EC 1.3.3.6, 1.3.99.-). Catalysed by acyl-CoA oxidase: N0H69_15985; acyl-CoA dehydrogenase: fadE.
10) 2-trans-Dodecenoyl-CoA <=> (S)-3-Hydroxydodecanoyl-CoA. (S)-3-Hydroxydodecanoyl-CoA <=> 2-trans-Dodecenoyl-CoA + H2O (R04170, EC 4.2.1.17). Catalysed by 3-hydroxyacyl-CoA dehydrogenase / enoyl-CoA hydratase / 3-hydroxybutyryl-CoA epimerase: fadJ; 3-hydroxyacyl-CoA dehydrogenase / enoyl-CoA hydratase / 3-hydroxybutyryl-CoA epimerase / enoyl-CoA isomerase: fadB.
11) (S)-3-Hydroxydodecanoyl-CoA <=> 3-Oxododecanoyl-CoA. (S)-3-Hydroxydodecanoyl-CoA + NAD+ <=> 3-Oxododecanoyl-CoA + NADH + H+ (R04741, EC 1.1.1.35). Catalysed by 3-hydroxyacyl-CoA dehydrogenase / enoyl-CoA hydratase / 3-hydroxybutyryl-CoA epimerase: fadJ; 3-hydroxyacyl-CoA dehydrogenase / enoyl-CoA hydratase / 3-hydroxybutyryl-CoA epimerase / enoyl-CoA isomerase: fadB.
12) 3-Oxododecanoyl-CoA <=> Decanoyl-CoA + Acetyl-CoA. Decanoyl-CoA + Acetyl-CoA <=> CoA + 3-Oxododecanoyl-CoA (R04742, EC 2.3.1.16). Catalysed by acetyl-CoA acyltransferase: fadI, fadA.
13) Decanoyl-CoA => trans-Dec-2-enoyl-CoA. Decanoyl-CoA + FAD <=> trans-Dec-2-enoyl-CoA + FADH2 (R04754, EC 1.3.3.6, 1.3.99.-). Catalysed by acyl-CoA oxidase: N0H69_15985; acyl-CoA dehydrogenase: fadE.
14) trans-Dec-2-enoyl-CoA <=> (S)-Hydroxydecanoyl-CoA. (S)-Hydroxydecanoyl-CoA <=> trans-Dec-2-enoyl-CoA + H2O (R04744, EC 4.2.1.17). Catalysed by 3-hydroxyacyl-CoA dehydrogenase / enoyl-CoA hydratase / 3-hydroxybutyryl-CoA epimerase: fadJ; 3-hydroxyacyl-CoA dehydrogenase / enoyl-CoA hydratase / 3-hydroxybutyryl-CoA epimerase / enoyl-CoA isomerase: fadB.
15) (S)-Hydroxydecanoyl-CoA <=> 3-Oxodecanoyl-CoA. Reaction R04743. No gene is listed for this step.
16) 3-Oxodecanoyl-CoA <=> Octanoyl-CoA + Acetyl-CoA. Octanoyl-CoA + Acetyl-CoA <=> CoA + 3-Oxodecanoyl-CoA (R03778, EC 2.3.1.16). Catalysed by acetyl-CoA acyltransferase: fadI, fadA.
17) Octanoyl-CoA => trans-Oct-2-enoyl-CoA. Octanoyl-CoA + FAD <=> trans-Oct-2-enoyl-CoA + FADH2 (R03777, EC 1.3.3.6, 1.3.99.-). Catalysed by acyl-CoA oxidase: N0H69_15985; acyl-CoA dehydrogenase: fadE.
18) trans-Oct-2-enoyl-CoA <=> (S)-3-Hydroxyoctanoyl-CoA. (S)-3-Hydroxyoctanoyl-CoA <=> trans-Oct-2-enoyl-CoA + H2O (R04746, EC 4.2.1.17). Catalysed by 3-hydroxyacyl-CoA dehydrogenase / enoyl-CoA hydratase / 3-hydroxybutyryl-CoA epimerase: fadJ; 3-hydroxyacyl-CoA dehydrogenase / enoyl-CoA hydratase / 3-hydroxybutyryl-CoA epimerase / enoyl-CoA isomerase: fadB.
19) (S)-3-Hydroxyoctanoyl-CoA <=> 3-Oxooctanoyl-CoA. (S)-3-Hydroxyoctanoyl-CoA + NAD+ <=> 3-Oxooctanoyl-CoA + NADH + H+ (R04745, EC 1.1.1.35). Catalysed by 3-hydroxyacyl-CoA dehydrogenase / enoyl-CoA hydratase / 3-hydroxybutyryl-CoA epimerase: fadJ; 3-hydroxyacyl-CoA dehydrogenase / enoyl-CoA hydratase / 3-hydroxybutyryl-CoA epimerase / enoyl-CoA isomerase: fadB.
20) 3-Oxooctanoyl-CoA <=> Hexanoyl-CoA + Acetyl-CoA. Hexanoyl-CoA + Acetyl-CoA <=> CoA + 3-Oxooctanoyl-CoA (R04747, EC 2.3.1.16). Catalysed by acetyl-CoA acyltransferase: fadI, fadA.
21) Hexanoyl-CoA => trans-Hex-2-enoyl-CoA. Hexanoyl-CoA + FAD <=> trans-Hex-2-enoyl-CoA + FADH2 (R04751, EC 1.3.3.6, 1.3.99.-). Catalysed by acyl-CoA oxidase: N0H69_15985; acyl-CoA dehydrogenase: fadE.
22) trans-Hex-2-enoyl-CoA <=> (S)-Hydroxyhexanoyl-CoA. (S)-Hydroxyhexanoyl-CoA <=> trans-Hex-2-enoyl-CoA + H2O (R04749, EC 4.2.1.17). Catalysed by 3-hydroxyacyl-CoA dehydrogenase / enoyl-CoA hydratase / 3-hydroxybutyryl-CoA epimerase: fadJ; 3-hydroxyacyl-CoA dehydrogenase / enoyl-CoA hydratase / 3-hydroxybutyryl-CoA epimerase / enoyl-CoA isomerase: fadB.
23) (S)-Hydroxyhexanoyl-CoA <=> 3-Oxohexanoyl-CoA. (S)-Hydroxyhexanoyl-CoA + NAD+ <=> 3-Oxohexanoyl-CoA + NADH + H+ (R04748, EC 1.1.1.35). Catalysed by 3-hydroxyacyl-CoA dehydrogenase / enoyl-CoA hydratase / 3-hydroxybutyryl-CoA epimerase: fadJ; 3-hydroxyacyl-CoA dehydrogenase / enoyl-CoA hydratase / 3-hydroxybutyryl-CoA epimerase / enoyl-CoA isomerase: fadB.
24) 3-Oxohexanoyl-CoA <=> Butanoyl-CoA + Acetyl-CoA. Acetyl-CoA + Butanoyl-CoA <=> CoA + 3-Oxohexanoyl-CoA (R01177, EC 2.3.1.16). Catalysed by acetyl-CoA acyltransferase: fadI, fadA.
25) Butanoyl-CoA <=> Crotonoyl-CoA. Butanoyl-CoA + FAD <=> FADH2 + Crotonoyl-CoA (R01175, EC 1.3.3.6, 1.3.99.-). Catalysed by acyl-CoA oxidase: N0H69_15985; acyl-CoA dehydrogenase: fadE.
26) Crotonoyl-CoA <=> (S)-3-Hydroxybutanoyl-CoA. (S)-3-Hydroxybutanoyl-CoA <=> Crotonoyl-CoA + H2O (R03026, EC 4.2.1.17). Catalysed by 3-hydroxyacyl-CoA dehydrogenase / enoyl-CoA hydratase / 3-hydroxybutyryl-CoA epimerase: fadJ; 3-hydroxyacyl-CoA dehydrogenase / enoyl-CoA hydratase / 3-hydroxybutyryl-CoA epimerase / enoyl-CoA isomerase: fadB.
27) (S)-3-Hydroxybutanoyl-CoA <=> Acetoacetyl-CoA. (S)-3-Hydroxybutanoyl-CoA + NAD+ <=> Acetoacetyl-CoA + NADH + H+ (R01975, EC 1.1.1.35). Catalysed by 3-hydroxyacyl-CoA dehydrogenase / enoyl-CoA hydratase / 3-hydroxybutyryl-CoA epimerase: fadJ; 3-hydroxyacyl-CoA dehydrogenase / enoyl-CoA hydratase / 3-hydroxybutyryl-CoA epimerase / enoyl-CoA isomerase: fadB.
28) Acetoacetyl-CoA <=> Acetyl-CoA. 2 Acetyl-CoA <=> CoA + Acetoacetyl-CoA (R00238, EC 2.3.1.16). Catalysed by acetyl-CoA acyltransferase: fadI, fadA.

[Reaction sequence 3 (genes listed for only part of it)]
1) Acetyl-CoA => Malonyl-CoA. ATP + Acetyl-CoA + HCO3- <=> ADP + Orthophosphate + Malonyl-CoA (R00742, EC 6.4.1.2). Catalysed by acetyl-CoA carboxylase, biotin carboxylase subunit: accC (N0H69_05105); acetyl-CoA carboxylase carboxyl transferase subunit alpha: accA (N0H69_07930); acetyl-CoA carboxylase carboxyl transferase subunit beta: accD (N0H69_10075); acetyl-CoA carboxylase biotin carboxyl carrier protein: accB (N0H69_05110).
2) Malonyl-CoA => Malonyl-[acyl-carrier protein]. Malonyl-CoA + Acyl-carrier protein <=> CoA + Malonyl-[acyl-carrier protein] (R01626, EC 2.3.1.39). Catalysed by [acyl-carrier-protein] S-malonyltransferase: fabD (N0H69_11870).
3) From the substrate of step 1: Acetyl-CoA => Acetyl-[acyl-carrier protein]. Reaction R01624. No gene is listed for this step.
4) Acetyl-[acyl-carrier protein] + Malonyl-[acyl-carrier protein] => Acetoacetyl-[acp]. Reaction R04355 (N0H69_08110, fabB, N0H69_04205, N0H69_08125, fabF), as in step 1 of reaction sequence 1.
* Alternative to steps 3-4: Acetyl-CoA + Malonyl-[acyl-carrier protein] => Acetoacetyl-[acp]. Acetyl-CoA + Malonyl-[acyl-carrier protein] <=> Acetoacetyl-[acp] + CoA + CO2 (R10707, EC 2.3.1.180). Catalysed by 3-oxoacyl-[acyl-carrier-protein] synthase III: N0H69_11865.

[Further reactions]
* (6Z,9Z,12Z,15Z,18Z,21Z)-Tetracosahexaenoyl-CoA => (2E,6Z,9Z,12Z,15Z,18Z,21Z)-Tetracosaheptaenoyl-CoA. (6Z,9Z,12Z,15Z,18Z,21Z)-Tetracosahexaenoyl-CoA + Oxygen <=> (2E,6Z,9Z,12Z,15Z,18Z,21Z)-Tetracosaheptaenoyl-CoA + Hydrogen peroxide (R07934, EC 1.3.3.6). Catalysed by acyl-CoA oxidase: N0H69_15985.
* (6Z,9Z,12Z,15Z,18Z)-Tetracosapentaenoyl-CoA => (2E,6Z,9Z,12Z,15Z,18Z)-Tetracosahexaenoyl-CoA. (6Z,9Z,12Z,15Z,18Z)-Tetracosapentaenoyl-CoA + Oxygen <=> (2E,6Z,9Z,12Z,15Z,18Z)-Tetracosahexaenoyl-CoA + Hydrogen peroxide (R07950, EC 1.3.3.6). Catalysed by acyl-CoA oxidase: N0H69_15985.
* Hexadecanoic acid => Palmitoyl-CoA. ATP + Hexadecanoic acid + CoA <=> AMP + Palmitoyl-CoA + Diphosphate (R01280, EC 6.2.1.3). Catalysed by long-chain-fatty-acid---CoA ligase: N0H69_03550, fadD (N0H69_15085).
* Hexadecanoyl-[acp] => 3-Oxostearoyl-[acp]. Hexadecanoyl-[acp] + Malonyl-[acyl-carrier protein] <=> 3-Oxostearoyl-[acp] + Acyl-carrier protein + CO2 (R07762, EC 2.3.1.179, 2.3.1.41). Catalysed by 3-oxoacyl-[acyl-carrier-protein] synthase I: N0H69_08110, fabB; 3-oxoacyl-[acyl-carrier-protein] synthase II: N0H69_04205, N0H69_08125, fabF.
* 3-Oxostearoyl-[acp] => (3R)-3-Hydroxyoctadecanoyl-[acyl-carrier protein]. 3-Oxostearoyl-[acp] + NADPH + H+ <=> (3R)-3-Hydroxyoctadecanoyl-[acyl-carrier protein] + NADP+ (R07763, EC 1.1.1.100). Catalysed by 3-oxoacyl-[acyl-carrier protein] reductase: N0H69_04220, N0H69_08120, fabG, N0H69_13945.
* (3R)-3-Hydroxyoctadecanoyl-[acyl-carrier protein] => (2E)-Octadecenoyl-[acp]. (3R)-3-Hydroxyoctadecanoyl-[acyl-carrier protein] <=> (2E)-Octadecenoyl-[acp] + H2O (R07764, EC 2.3.1.-, 4.2.1.-). Catalysed by 3-hydroxyacyl-[acyl-carrier-protein] dehydratase: fabZ.
* (2E)-Octadecenoyl-[acp] => Octadecanoyl-[acyl-carrier protein]. (2E)-Octadecenoyl-[acp] + NADH + H+ <=> Octadecanoyl-[acyl-carrier protein] + NAD+ (R07765, EC 1.3.1.9). Catalysed by enoyl-[acyl-carrier protein] reductase I: fabI.

The pathway described above: Fatty acid metabolism - Yersinia alsatica
KEGG pathway yas01212
Class: Pathway map

[Modules complete in this genome]
* beta-Oxidation, acyl-CoA synthesis (M00086)
* Fatty acid biosynthesis, initiation (M00082)
* Fatty acid biosynthesis, elongation (M00083)
* beta-Oxidation (M00087)
